SRR9275128.asm1 (Gibbons-Lab/2021_microbiome_course_data): Glycine and Serine Metabolism
Organism: an organism or community that the file does not name
13 reactions and 17 genes.
The model file names no subsystems; reactions are grouped by the subsystem or pathway that their identifiers have in BiGG, VMH, KEGG or MetaCyc, so a group may be only a fragment of its pathway.

- (S)-2-Hydroxyglutarate + NAD+ <-> 2-Oxoglutarate + H+ + NADH in the cytosol. (S)-alpha-hydroxyglutarate dehydrogenase (EC 1.1.1.272, 1.1.1.399), encoded by k141_146_345. MetaNetX MNXR95630.
- NADP+ + D-Serine <-> 2-Aminomalonate semialdehyde + H+ + NADPH in the cytosol. D-serine dehydrogenase, encoded by k141_33_28. Rhea 30107, 30108; MetaNetX MNXR97797.
- NADP+ + L-Serine <-> 2-Aminomalonate semialdehyde + H+ + NADPH in the cytosol. L-serine dehydrogenase (EC 1.1.1.276), encoded by k141_33_28. Rhea 21596, 21597; KEGG R06126; MetaNetX MNXR101242.
- ATP + (R)-Glycerate -> D-Glycerate 2-phosphate + ADP + H+ in the cytosol. Glycerate kinase (EC 2.7.1.165, 2.7.1.31), encoded by k141_10_88. Rhea 27377, 27378; KEGG R08572; MetaNetX MNXR100329.
- L-Aspartate 4-semialdehyde + H+ + NADH -> L-Homoserine + NAD+ in the cytosol. Homoserine dehydrogenase  NADH   irreversible (EC 1.1.1.3), encoded by k141_13_24. Rhea 15757, 15758; KEGG R01773; MetaNetX MNXR100735.
- 3-Phospho-D-glycerate + NAD+ -> 3-Phosphohydroxypyruvate + H+ + NADH in the cytosol. Phosphoglycerate dehydrogenase (EC 1.1.1.95), encoded by k141_146_345 or k141_38_35 or k141_65_162 or k141_65_220 or (k141_146_345 and k141_65_220). Rhea 12641, 12642; KEGG R01513; MetaNetX MNXR102527.
- 3-Phosphohydroxypyruvate + L-Glutamate -> 2-Oxoglutarate + O-Phospho-L-serine in the cytosol. Phosphoserine transaminase (EC 2.6.1.52), encoded by k141_65_163. Rhea 14329, 14330; KEGG R04173; MetaNetX MNXR103225.
- H2O + O-Phospho-L-serine -> Phosphate + L-Serine in the cytosol. Phosphoserine phosphatase (L-serine) (EC 3.1.3.3), encoded by k141_17_90. Rhea 21208, 21209; KEGG R00582; MetaNetX MNXR103260.
- L-Serine + 5,6,7,8-Tetrahydrofolate <-> Glycine + H2O + 5,10-Methylenetetrahydrofolate in the cytosol. Glycine hydroxymethyltransferase, reversible (EC 2.1.2.1), encoded by k141_64_63. Rhea 15481, 15482; KEGG R00945; MetaNetX MNXR100142.
- Acetyl-CoA + Glycine <-> L-2-Amino-3-oxobutanoate + CoA in the cytosol. Glycine C-acetyltransferase (EC 2.3.1.29, 2.3.1.37), encoded by k141_10_170. Rhea 20736, 20737; KEGG R00371; MetaNetX MNXR100313.
- L-Serine -> Ammonium + Pyruvate in the cytosol. L-serine deaminase (EC 4.3.1.15, 4.3.1.17, 4.3.1.19), encoded by k141_10_17 or k141_37_130. Rhea 19169, 19170; KEGG R00220, R00223; MetaNetX MNXR104339.
- D-Serine -> Ammonium + Pyruvate in the cytosol. D-serine deaminase (EC 4.3.1.18), encoded by k141_37_130. Rhea 13977, 13978; KEGG R00221; MetaNetX MNXR104338.
- NAD+ + L-Threonine -> L-2-Amino-3-oxobutanoate + H+ + NADH in the cytosol. L-threonine dehydrogenase (EC 1.1.1.103), encoded by k141_10_171 or k141_144_19 or k141_146_83 or k141_62_29. Rhea 13161, 13162; KEGG R01465; MetaNetX MNXR103402.